# Cardiolipin Biosynthesis CL(18:2(9Z,12Z)/18:0/14:0/16:0) (PW300603)

Organism: Mus musculus
Category: Metabolic
Propagated by homology from PW218895

## Description
Cardiolipin (CL) is an important component of the inner mitochondrial membrane where it constitutes about 20% of the total lipid composition. It is essential for the optimal function of numerous enzymes that are involved in mitochondrial energy metabolism (Wikipedia). Cardiolipin biosynthesis occurs mainly in the mitochondria, but there also exists an alternative synthesis route for CDP-diacylglycerol that takes place in the endoplasmic reticulum. This second route may supplement this pathway. All membrane-localized enzymes are coloured dark green in the image. First, dihydroxyacetone phosphate (or glycerone phosphate) from glycolysis is used by the cytosolic enzyme glycerol-3-phosphate dehydrogenase [NAD(+)] to synthesize sn-glycerol 3-phosphate. Second, the mitochondrial outer membrane enzyme glycerol-3-phosphate acyltransferase esterifies an acyl-group to the sn-1 position of sn-glycerol 3-phosphate to form 1-acyl-sn-glycerol 3-phosphate (lysophosphatidic acid or LPA). Third, the enzyme 1-acyl-sn-glycerol-3-phosphate acyltransferase converts LPA into phosphatidic acid (PA or 1,2-diacyl-sn-glycerol 3-phosphate) by esterifying an acyl-group to the sn-2 position of the glycerol backbone. PA is then transferred to the inner mitochondrial membrane to continue cardiolipin synthesis. Fourth, magnesium-dependent phosphatidate cytidylyltransferase catalyzes the conversion of PA into CDP-diacylglycerol. Fifth, CDP-diacylglycerol--glycerol-3-phosphate 3-phosphatidyltransferase synthesizes phosphatidylglycerophosphate (PGP). Sixth, phosphatidylglycerophosphatase and protein-tyrosine phosphatase dephosphorylates PGP to form phosphatidylglycerol (PG). Last, cardiolipin synthase catalyzes the synthesis of cardiolipin by transferring a phosphatidyl group from a second CDP-diacylglycerol to PG. It requires a divalent metal cation cofactor.

## Reactions among these elements
1. Dihydroxyacetone phosphate + NADH => Glycerol 3-phosphate + NAD; catalyst: Glycerol-3-phosphate dehydrogenase [NAD(+)], cytoplasmic (Gpd1)
2. Linoleoyl-CoA + Glycerol 3-phosphate => Coenzyme A + LysoPA(18:2(9Z,12Z)/0:0); catalyst: Glycerol-3-phosphate acyltransferase (Gpam), glycerol-3-phosphate acyltransferase
3. LysoPA(18:2(9Z,12Z)/0:0) + Stearoyl-CoA => PA(18:2(9Z,12Z)/18:0) + Coenzyme A; catalyst: 1-Acyl-sn-glycerol-3-phosphate acyltransferase epsilon (Agpat5)
4. Cytidine triphosphate + PA(18:2(9Z,12Z)/18:0) => Pyrophosphate + CDP-DG(18:2(9Z,12Z)/18:0); catalyst: Phosphatidate cytidylyltransferase 2 (Cds2)
5. CDP-DG(18:2(9Z,12Z)/18:0) + Glycerol 3-phosphate => PGP(18:2(9Z,12Z)/18:0) + Cytidine monophosphate; catalyst: CDP-diacylglycerol--glycerol-3-phosphate 3-phosphatidyltransferase, mitochondrial (Pgs1)

## Proteins
Glycerol-3-phosphate dehydrogenase [NAD(+)], cytoplasmic (Gpd1, P13707); Glycerol-3-phosphate dehydrogenase [NAD(+)], cytoplasmic (Gpd1, Q5DTS5); 1-Acyl-sn-glycerol-3-phosphate acyltransferase epsilon (Agpat5, Q9D1E8); 1-acyl-sn-glycerol-3-phosphate acyltransferase epsilon (Agpat5, Q8CGN6); Phosphatidate cytidylyltransferase 2 (Cds2, Q99L43); Phosphatidate cytidylyltransferase 2 (Cds2, Q6NSU1); CDP-diacylglycerol--glycerol-3-phosphate 3-phosphatidyltransferase, mitochondrial (Pgs1, Q8BHF7); CDP-diacylglycerol--glycerol-3-phosphate 3-phosphatidyltransferase, mitochondrial (Pgs1, Q8R4R7); Phosphatidylglycerophosphatase and protein-tyrosine phosphatase 1 (Ptpmt1, Q66GT5); Phosphatidylglycerophosphatase and protein-tyrosine phosphatase 1 (Ptpmt1, Q9D622); Glycerol-3-phosphate acyltransferase; Cardiolipin synthase

## Genes in the diagram
Gpam, Crls1

## Metabolites
CDP-DG(14:0/16:0); CDP-DG(18:2(9Z,12Z)/18:0); Coenzyme A; Cytidine monophosphate; Cytidine triphosphate; Dihydroxyacetone phosphate; Glycerol 3-phosphate; Hydrogen Ion; Linoleoyl-CoA; LysoPA(18:2(9Z,12Z)/0:0); NAD; NADH; PA(18:2(9Z,12Z)/18:0); PG(16:0/16:0); PGP(18:2(9Z,12Z)/18:0); Phosphate; Pyrophosphate; Stearoyl-CoA; Water